MetaCyc:TCA cycle II (plants and fungi) in Arabidopsis thaliana
Subsystem of Model Exported from COBRA Toolbox (emilpaulitz/PCM), a genome-scale metabolic model of Arabidopsis thaliana. It holds 5 reactions and 17 genes.

1. (S)-malate:NAD+ oxidoreductase, EC 1.1.1.37
   Nicotinamide adenine dinucleotide + Malate ⇌ Nicotinamide adenine dinucleotide - reduced + Oxaloacetate + H+, proton  (chloroplast)
   Genes: LOC116256123 or LOC116256781 or lcl_NC_045143.1_prot_XP_049934462.1_1767 or lcl_NC_045143.1_prot_XP_049934463.1_1768 or lcl_NC_045143.1_prot_XP_049934464.1_1769

2. acetyl-CoA:oxaloacetate C-acetyltransferase (thioester-hydrolysing), EC 2.3.3.1, 2.3.3.3, 2.3.3.5, 2.3.3.16
   H2O, water + [FA0705] CoA 2:0 [Acetyl coenzyme A] + Oxaloacetate → Coenzyme A + H+, proton + Citrate  (chloroplast)
   Genes: lcl_NC_045140.1_prot_XP_031480791.1_60 or lcl_NC_045140.1_prot_XP_031480792.1_61 or lcl_NC_045140.1_prot_XP_031480793.1_62

3. citrate hydro-lyase (cis-aconitate-forming), EC 4.2.1.3
   Citrate ⇌ H2O, water + cis-Aconitate  (chloroplast)
   Genes: LOC116264131 or lcl_NC_045138.2_prot_XP_031488102.1_2442 or lcl_NC_045148.1_prot_XP_031500013.1_595

4. (S)-malate hydro-lyase (fumarate-forming), EC 4.2.1.2
   Malate ⇌ H2O, water + Fumarate  (chloroplast)
   Genes: A0A178U603
   Note: Imported from aragem model, gpr from Uniprot

5. 2-oxoglutarate:NAD+ 2-oxidoreductase (CoA-succinylating);, EC 1.2.1.105
   Nicotinamide adenine dinucleotide + Coenzyme A + alpha-Ketoglutarate, 2-Oxoglutarate → Nicotinamide adenine dinucleotide - reduced + CO2, carbon dioxide + Succinyl-CoA  (chloroplast)
   Genes: GRMZM2G152958_T02.CDS or GRMZM2G152958_T01.CDS or GRMZM2G145595_T02.CDS or GRMZM2G145595_T01.CDS or GRMZM2G073774_T01.CDS
   Note: Evidence and GPR from Uniprot or BRENDA